# Glyoxylate and dicarboxylate metabolism - Arthrobacter sp. NyZ413
KEGG pathway artn00630
Organism: Arthrobacter sp. NyZ413 (Prokaryotes > Bacteria > Actinomycetota > Arthrobacter)
The steps and any description are KEGG's general ones. This genome's genes are matched to them by orthology.
Class: Metabolism > Carbohydrate metabolism

Photorespiration (module M00532, partly present):
1. D-Ribulose 1,5-bisphosphate => 2-Phosphoglycolate + 3-Phospho-D-glycerate. Reaction R03140. No gene is listed for this step.
2. 2-Phosphoglycolate => Glycolate. 2-Phosphoglycolate + H2O <=> Glycolate + Orthophosphate (R01334, EC 3.1.3.18). Catalysed by phosphoglycolate phosphatase: ABCW42_11970.
3. Glycolate + Oxygen <=> Glyoxylate + Hydrogen peroxide (R00475, EC 1.1.3.15). Catalysed by glycolate dehydrogenase FAD-linked subunit: ABCW42_03080.
4. Hydrogen peroxide => Oxygen. 2 Hydrogen peroxide <=> Oxygen + 2 H2O (R00009, EC 1.11.1.6). Catalysed by catalase: ABCW42_16070.
5. From the product of step 3: Glyoxylate + L-Glutamate => 2-Oxoglutarate + Glycine. Glycine + 2-Oxoglutarate <=> Glyoxylate + L-Glutamate (R00372, EC 2.6.1.44, 2.6.1.-). Catalysed by alanine-glyoxylate transaminase / serine-glyoxylate transaminase / serine-pyruvate transaminase: ABCW42_17875; 2-aminoadipate transaminase: ABCW42_19480.
* Alternative to step 5: Glyoxylate => Glycine. L-Alanine + Glyoxylate <=> Pyruvate + Glycine (R00369, EC 2.6.1.44, 2.6.1.-). Catalysed by alanine-glyoxylate transaminase / serine-glyoxylate transaminase / serine-pyruvate transaminase: ABCW42_17875; 2-aminoadipate transaminase: ABCW42_19480.
6. Glycine => L-Serine. 5,10-Methylenetetrahydrofolate + Glycine + H2O <=> Tetrahydrofolate + L-Serine (R00945, EC 2.1.2.1). Catalysed by glycine hydroxymethyltransferase: glyA (ABCW42_04445), glyA (ABCW42_04930), glyA (ABCW42_05785).
7. L-Serine + Glyoxylate <=> Hydroxypyruvate + Glycine (R00588, EC 2.6.1.45). Catalysed by alanine-glyoxylate transaminase / serine-glyoxylate transaminase / serine-pyruvate transaminase: ABCW42_17875.
8. Hydroxypyruvate => D-Glycerate. D-Glycerate + NAD+ <=> Hydroxypyruvate + NADH + H+ (R01388, EC 1.1.1.26). Catalysed by glyoxylate reductase: ABCW42_04965.
9. D-Glycerate => 3-Phospho-D-glycerate. Reaction R01514. No gene is listed for this step.
10. From the product of step 7: Glycine => Ammonia. Glycine + Tetrahydrofolate + NAD+ <=> 5,10-Methylenetetrahydrofolate + Ammonia + CO2 + NADH + H+ (R01221, EC 1.4.1.27). Catalysed by glycine cleavage system P protein (glycine dehydrogenase): gcvP (ABCW42_04430); dihydrolipoyl dehydrogenase: lpdA (ABCW42_08200); glycine cleavage system T protein (aminomethyltransferase): gcvT (ABCW42_04435); glycine cleavage system H protein: gcvH (ABCW42_04440), gcvH (ABCW42_07870).

Glyoxylate cycle (module M00012, partly present):
1. Acetyl-CoA + Oxaloacetate <=> Citrate. Citrate + CoA <=> Acetyl-CoA + H2O + Oxaloacetate (R00351, EC 2.3.3.1, 2.3.3.5). Catalysed by citrate synthase: ABCW42_14685; 2-methylcitrate synthase: ABCW42_07670, ABCW42_21705.
2. Citrate <=> cis-Aconitate. Citrate <=> cis-Aconitate + H2O (R01325, EC 4.2.1.3). Catalysed by aconitate hydratase A / 2-methylisocitrate dehydratase: ABCW42_08360.
3. cis-Aconitate <=> Isocitrate. Isocitrate <=> cis-Aconitate + H2O (R01900, EC 4.2.1.3). Catalysed by aconitate hydratase A / 2-methylisocitrate dehydratase: ABCW42_08360.
4. Isocitrate => Glyoxylate. Isocitrate <=> Succinate + Glyoxylate (R00479, EC 4.1.3.1). Catalysed by isocitrate/methylisocitrate lyase: aceA (ABCW42_02145).
5. Acetyl-CoA + Glyoxylate => (S)-Malate. Reaction R00472 or R00473 then R10612. No gene is listed for this step.
6. (S)-Malate <=> Oxaloacetate. Reaction R00342. No gene is listed for this step.

Further reactions:
* Acetyl-CoA => Acetoacetyl-CoA. 2 Acetyl-CoA <=> CoA + Acetoacetyl-CoA (R00238, EC 2.3.1.9). Catalysed by acetyl-CoA C-acetyltransferase: ABCW42_01495, ABCW42_06020, ABCW42_11675, ABCW42_11825, ABCW42_15635.
* Propanoyl-CoA => (S)-Methylmalonyl-CoA. ATP + Propanoyl-CoA + HCO3- <=> ADP + Orthophosphate + (S)-Methylmalonyl-CoA (R01859, EC 6.4.1.3). Catalysed by acetyl-CoA/propionyl-CoA/long-chain acyl-CoA carboxylase, biotin carboxylase, biotin carboxyl carrier protein: ABCW42_06505; propionyl-CoA/long-chain acyl-CoA carboxylase carboxyl transferase subunit: ABCW42_06545; acyl-CoA carboxylase epsilon subunit: ABCW42_06540.
* Glyoxylate => 2-Hydroxy-3-oxopropanoate. 2 Glyoxylate <=> 2-Hydroxy-3-oxopropanoate + CO2 (R00013, EC 4.1.1.47). Catalysed by tartronate-semialdehyde synthase: gcl (ABCW42_17850).
* Formate <=> CO2. Formate + NAD+ <=> H+ + CO2 + NADH (R00519, EC 1.17.1.9). Catalysed by formate dehydrogenase major subunit: fdh (ABCW42_09610); formate dehydrogenase iron-sulfur subunit: ABCW42_09615.
* 2-Oxoglutarate + Glyoxylate => 2-Hydroxy-3-oxoadipate. 2-Hydroxy-3-oxoadipate + CO2 <=> 2-Oxoglutarate + Glyoxylate (R00474, EC 2.2.1.5). Catalysed by multifunctional 2-oxoglutarate metabolism enzyme: ABCW42_08770, ABCW42_13835.
* Glycolate => Glyoxylate. Glycolate + Acceptor <=> Glyoxylate + Reduced acceptor (R00476, EC 1.1.99.14). Catalysed by glycolate dehydrogenase FAD-linked subunit: ABCW42_03080.
* Glycolate <=> Glyoxylate. Glycolate + NAD+ <=> Glyoxylate + NADH + H+ (R00717, EC 1.1.1.26). Catalysed by glyoxylate reductase: ABCW42_04965.
* L-Glutamate => L-Glutamine. ATP + L-Glutamate + Ammonia <=> ADP + Orthophosphate + L-Glutamine (R00253, EC 6.3.1.2). Catalysed by glutamine synthetase: glnA (ABCW42_08130), glnA (ABCW42_08145), glnT (ABCW42_17730).
* Hydroxypyruvate <=> 2-Hydroxy-3-oxopropanoate (R01394, EC 5.3.1.22). Catalysed by hydroxypyruvate isomerase: ABCW42_17840, ABCW42_18915.
* D-Glycerate <=> 2-Hydroxy-3-oxopropanoate. D-Glycerate + NAD+ <=> 2-Hydroxy-3-oxopropanoate + NADH + H+ (R01745, EC 1.1.1.60). Catalysed by 2-hydroxy-3-oxopropionate reductase: ABCW42_02505, ABCW42_12900, ABCW42_17845.
* D-Glycerate <=> 2-Hydroxy-3-oxopropanoate. D-Glycerate + NADP+ <=> 2-Hydroxy-3-oxopropanoate + NADPH + H+ (R01747, EC 1.1.1.60). Catalysed by 2-hydroxy-3-oxopropionate reductase: ABCW42_02505, ABCW42_12900, ABCW42_17845.
* D-Glycerate => 2-Phospho-D-glycerate. D-Glycerate + ATP <=> 2-Phospho-D-glycerate + ADP (R08572, EC 2.7.1.165). Catalysed by glycerate 2-kinase: ABCW42_00265, ABCW42_03310, ABCW42_17795, ABCW42_17855.
* Acetate => Acetyl-CoA. ATP + Acetate + CoA <=> AMP + Diphosphate + Acetyl-CoA (R00235, EC 6.2.1.1). Catalysed by acetyl-CoA synthetase: ABCW42_01565, acs (ABCW42_08510), acs (ABCW42_17165).
* 4-Hydroxy-2-oxoglutarate <=> Pyruvate + Glyoxylate (R00470, EC 4.1.3.42). Catalysed by 2-dehydro-3-deoxyphosphogluconate aldolase / (4S)-4-hydroxy-2-oxoglutarate aldolase: ABCW42_10130.
* N-Formylderivatives => Formate. 10-Formyltetrahydrofolate + H2O <=> Formate + Tetrahydrofolate (R00944, EC 3.5.1.10). Catalysed by formyltetrahydrofolate deformylase: purU (ABCW42_04900), purU (ABCW42_04960), purU (ABCW42_05780).
* meso-Tartaric acid <=> 2-Hydroxy-3-oxosuccinate. meso-Tartaric acid + NAD+ <=> 2-Hydroxy-3-oxosuccinate + NADH + H+ (R02545, EC 1.1.1.93). Catalysed by tartrate dehydrogenase/decarboxylase / D-malate dehydrogenase: ABCW42_17785.
* (R,R)-Tartaric acid <=> 2-Hydroxy-3-oxosuccinate. (R,R)-Tartaric acid + NAD+ <=> 2-Hydroxy-3-oxosuccinate + NADH + H+ (R06180, EC 1.1.1.93). Catalysed by tartrate dehydrogenase/decarboxylase / D-malate dehydrogenase: ABCW42_17785.

Other genes on the map:
* aceB (ABCW42_02140): (GenBank) malate synthase
* aceB (ABCW42_17405): (GenBank) malate synthase

Modules complete in this genome:
* Glycine cleavage system (M00621)
